Aminosugar metabolism in Ruminiclostridium thermocellum AD2
Subsystem of AGORA2 Ruminiclostridium thermocellum AD2, a genome-scale metabolic model of Ruminiclostridium thermocellum AD2, version 2.01. It holds 12 reactions and 17 genes.

1. N-Acetylglucosamine-6-Phosphate Deacetylase (AGDC), EC 3.5.1.25
   N-acetyl-D-glucosamine 6-phosphate(2-) + H2O -> Acetate + D-Glucosamine 6-phosphate  (cytosol)
   Genes: AD2_RS14535
   Rhea 22939; KEGG R02059; MetaNetX MNXR95528

2. Hexosaminidase (AHEXASE3), EC 3.2.1.52
   N,N-diacetylchitobiose + H2O <-> 2 N-acetyl-D-glucosamine  (cytosol)
   Genes: AD2_RS09665
   MetaNetX MNXR5635

3. CDPglucose 4,6-hydro-lyase (CDPGHL), EC 4.2.1.45
   CDPglucose -> CDP-4-dehydro-6-deoxy-D-glucose + H2O  (cytosol)
   Genes: AD2_RS00755
   MetaNetX MNXR15051

4. Glutamine-Fructose-6-Phosphate Transaminase (GF6PTA), EC 2.6.1.16
   D-Fructose 6-phosphate + L-glutamine -> D-Glucosamine 6-phosphate + L-glutamate  (cytosol)
   Genes: AD2_RS05590
   MetaNetX MNXR100107

5. UDP-N-Acetylglucosamine Diphosphorylase (UAGDP), EC 2.7.7.23
   N-Acetyl-D-glucosamine 1-phosphate + H+ + UTP -> Diphosphate + UDP-N-acetyl-alpha-D-glucosamine(2-)  (cytosol)
   Genes: AD2_RS01100 and AD2_RS01100
   MetaNetX MNXR105033

6. UDP-N-acetylglucosamine 2-epimerase (UAG2E), EC 5.1.3.14
   UDP-N-acetyl-alpha-D-glucosamine(2-) <-> UDP-N-acetyl-D-mannosamine  (cytosol)
   Genes: AD2_RS00960
   MetaNetX MNXR55976

7. beta-1,4-N-acetylmannosaminyltransferase (UACMAMAT), EC 2.4.1.187
   UDP-N-acetyl-D-mannosamine + Undecaprenyl diphospho N-acetyl-glucosamine <-> N-Acetyl-beta-D-mannosaminyl-1,4-N-acetyl-D- glucosaminyldiphosphoundecaprenol + H+ + UDP  (cytosol)
   Genes: AD2_RS01500
   MetaNetX MNXR71097

8. UDP-N-acetyl-D-glucosamine 2-epimerase (Hydrolysis) (UAG2EMA), EC 3.2.1.183, 5.1.3.14, 5.1.3.7
   H2O + UDP-N-acetyl-alpha-D-glucosamine(2-) <-> N-acetyl-D-mannosamine + H+ + UDP  (cytosol)
   Genes: AD2_RS00960
   KEGG R00414; MetaNetX MNXR105025

9. N-acetylneuraminate synthase (ACNAMS), EC 2.5.1.56, 4.1.3.19
   N-acetyl-D-mannosamine + H2O + Phosphoenolpyruvate -> N-acetylneuraminate + phosphate  (cytosol)
   Genes: AD2_RS14800
   MetaNetX MNXR26433

10. CMP Sialic Acid Synthase (CMPSAS), EC 2.7.7.43
   N-acetylneuraminate + CTP -> CMP-N-acetyl-beta-neuraminate(2-) + Diphosphate  (cytosol)
   Genes: AD2_RS14765
   MetaNetX MNXR68555

11. UDP-N-Acetylglucosamine 4-Epimerase (UAG4E), EC 5.1.3.7
   UDP-N-acetyl-alpha-D-glucosamine(2-) <-> UDP-N-acetyl-D-galactosamine(2-)  (cytosol)
   Genes: AD2_RS14755 or AD2_RS01180 or AD2_RS10410 or AD2_RS00740
   MetaNetX MNXR55978

12. UDP-N-acetylglucosamine 1-carboxyvinyltransferase (EC 2.5.1.7) (UAGCVT_r)
   Phosphoenolpyruvate + UDP-N-acetyl-alpha-D-glucosamine(2-) <-> phosphate + UDP-N-acetyl-3-O-(1-carboxyvinyl)-D-glucosamine  (cytosol)
   Genes: AD2_RS09020 or AD2_RS06325 or AD2_RS01030 or AD2_RS15240
   MetaNetX MNXR55980

Genes: AD2_RS14800, AD2_RS14535, AD2_RS09665, AD2_RS00755, AD2_RS14765, AD2_RS05590, AD2_RS01500, AD2_RS00960, AD2_RS14755, AD2_RS01180, AD2_RS10410, AD2_RS00740, AD2_RS09020, AD2_RS06325, AD2_RS01030, AD2_RS15240, AD2_RS01100